One subsystem of Andres (Talon-Jost/SynCom), a genome-scale metabolic model of an organism or community that the file does not name: 3 reactions and 1 gene.

reaction | equation | compartment | EC | gene rule | PMID
Formate:tetrahydrofolate ligase (ADP-forming) | ATP + Formate + Tetrahydrofolate → Phosphate + ADP + 10-Formyltetrahydrofolate | cytosol | 6.3.4.3 | - | -
5,10-Methenyltetrahydrofolate 5-hydrolase(decyclizing) | H2O + 5-10-Methenyltetrahydrofolate ⇌ H+ + 10-Formyltetrahydrofolate | cytosol | 3.5.4.9 | gnl_DSMZ_unitig_0_quiver_consensus_4615439_4616287 | -
5,10-methylenetetrahydrofolate:NADP+ oxidoreductase | NADP + 5-10-Methylenetetrahydrofolate ⇌ NADPH + 5-10-Methenyltetrahydrofolate | cytosol | 1.5.1.5 | gnl_DSMZ_unitig_0_quiver_consensus_4615439_4616287 | -

Subsystem: formate assimilation into 5,10-methylenetetrahydrofolate